A KEGG organism pathway
Organism: Salmonella enterica subsp. enterica serovar Enteritidis EC20090531 (Prokaryotes > Bacteria > Enterobacteria > Salmonella)
The steps and any description are KEGG's general ones. This genome's genes are matched to them by orthology.

Reactions
* L-Methionine => S-Adenosyl-L-methionine. Orthophosphate + Diphosphate + S-Adenosyl-L-methionine <=> ATP + L-Methionine + H2O (R00177, EC 2.5.1.6). Catalysed by S-adenosylmethionine synthetase: AU40_16815.
* cis-beta-D-Glucosyl-2-hydroxycinnamate => cis-2-Hydroxycinnamate. cis-beta-D-Glucosyl-2-hydroxycinnamate + H2O <=> cis-2-Hydroxycinnamate + D-Glucose (R04998, EC 3.2.1.21). Catalysed by beta-glucosidase: AU40_12215.
* 3-Dehydroshikimate => 3,5-Dehydroshikimate. 3-Dehydroshikimate + NADP+ <=> 3,5-Dehydroshikimate + NADPH + H+ (R12885, EC 1.1.1.25). Catalysed by shikimate dehydrogenase: AU40_18585, AU40_21130.

The pathway described above: Biosynthesis of various plant secondary metabolites - Salmonella enterica subsp. enterica serovar Enteritidis EC20090531
KEGG pathway senq00999
Class: Metabolism > Biosynthesis of other secondary metabolites
